2-methyl-branched fatty acid beta-oxidation in an organism or community that the file does not name
Subsystem of filtered-Reactions.tbl (DriesClose/Validation-PaRMMoSaHN), a genome-scale metabolic model of an organism or community that the file does not name. It holds 19 reactions and 2 genes.

1. Succinyl-CoA:acetyl-CoA C-acyltransferase, EC 2.3.1.9, 2.3.1.16
   CoA + 3-Oxoadipyl-CoA → Acetyl-CoA + Succinyl-CoA  (cytosol)
   Genes: KDHFCO_04870 or KDHFCO_10185

2. acetyl-CoA:propanoyl-CoA 2-C-acetyltransferase, EC 2.3.1.9, 2.3.1.16
   Acetyl-CoA + Propionyl-CoA ⇌ CoA + 2-Methylacetoacetyl-CoA  (cytosol)
   Genes: KDHFCO_04870 or KDHFCO_10185

3. butanoyl-CoA:acetyl-CoA C-butanoyltransferase, EC 2.3.1.9, 2.3.1.16
   Acetyl-CoA + Butyryl-CoA ⇌ CoA + 3-Oxohexanoyl-CoA  (cytosol)
   Genes: KDHFCO_04870 or KDHFCO_10185

4. Octanoyl-CoA:acetyl-CoA C-acyltransferase, EC 2.3.1.9, 2.3.1.16
   Acetyl-CoA + Octanoyl-CoA ⇌ CoA + 3-Oxodecanoyl-CoA  (cytosol)
   Genes: KDHFCO_04870 or KDHFCO_10185

5. myristoyl-CoA:acetylCoA C-myristoyltransferase, EC 2.3.1.9, 2.3.1.16
   Acetyl-CoA + Myristoyl-CoA ⇌ CoA + 3-Oxopalmitoyl-CoA  (cytosol)
   Genes: KDHFCO_04870 or KDHFCO_10185

6. Decanoyl-CoA:acetyl-CoA C-acyltransferase, EC 2.3.1.9, 2.3.1.16
   Acetyl-CoA + Decanoyl-CoA ⇌ CoA + 3-Oxododecanoyl-CoA  (cytosol)
   Genes: KDHFCO_04870 or KDHFCO_10185

7. Hexanoyl-CoA:acetyl-CoA C-acyltransferase, EC 2.3.1.9, 2.3.1.16
   Acetyl-CoA + Hexanoyl-CoA ⇌ CoA + 3-Oxooctanoyl-CoA  (cytosol)
   Genes: KDHFCO_04870 or KDHFCO_10185

8. rxn03796, EC 2.3.1.9, 2.3.1.16
   CoA + Benzoyl acetyl-CoA ⇌ H+ + Acetyl-CoA + Benzoyl-CoA  (cytosol)
   Genes: KDHFCO_04870 or KDHFCO_10185

9. Acyl-CoA:acetyl-CoA C-acyltransferase, EC 2.3.1.9, 2.3.1.16
   Acetyl-CoA + Acyl-CoA ⇌ CoA + 3-Oxoacyl-CoA  (cytosol)
   Genes: KDHFCO_04870 or KDHFCO_10185

10. Lauroyl-CoA:acetyl-CoA C-acyltransferase, EC 2.3.1.9, 2.3.1.16
   Acetyl-CoA + Lauroyl-CoA ⇌ CoA + 3-Oxotetradecanoyl-CoA  (cytosol)
   Genes: KDHFCO_04870 or KDHFCO_10185

11. rxn07681, EC 2.3.1.9, 2.3.1.16
   Acetyl-CoA + OPC6-CoA ⇌ CoA + 3-Oxo-OPC8-CoA  (cytosol)
   Genes: KDHFCO_04870 or KDHFCO_10185

12. rxn07685, EC 2.3.1.9, 2.3.1.16
   Acetyl-CoA + OPC4-CoA ⇌ CoA + 3-Oxo-OPC6-CoA  (cytosol)
   Genes: KDHFCO_04870 or KDHFCO_10185

13. rxn07689, EC 2.3.1.9, 2.3.1.16
   Acetyl-CoA + (+)-7-Isojasmonic acid CoA ⇌ CoA + 3-Oxo-OPC4-CoA  (cytosol)
   Genes: KDHFCO_04870 or KDHFCO_10185

14. rxn07727, EC 2.3.1.9, 2.3.1.16
   Acetyl-CoA + (4Z,7Z,10Z,13Z,16Z,19Z)-Docosahexaenoyl-CoA ⇌ CoA + (6Z,9Z,12Z,15Z,18Z,21Z)-3-Oxotetracosahexa-6,9,12,15,18,21-enoyl-CoA  (cytosol)
   Genes: KDHFCO_04870 or KDHFCO_10185

15. rxn07743, EC 2.3.1.9, 2.3.1.16
   Acetyl-CoA + (4Z,7Z,10Z,13Z,16Z)-Docosapentaenoyl-CoA ⇌ CoA + (6Z,9Z,12Z,15Z,18Z)-3-Oxotetracosapenta-6,9,12,15,18-enoyl-CoA  (cytosol)
   Genes: KDHFCO_04870 or KDHFCO_10185

16. 7-methyl-3-oxo-6-octenoyl-CoA:acetyl-CoA C-acyltransferase, EC 2.3.1.9, 2.3.1.16
   CoA + 7-Methyl-3-oxo-6-octenoyl-CoA ⇌ Acetyl-CoA + 5-Methylhex-4-enoyl-CoA  (cytosol)
   Genes: KDHFCO_04870 or KDHFCO_10185

17. 3-methylcrotonyl-CoA:acetyl-CoA C-acyltransferase, EC 2.3.1.9, 2.3.1.16
   CoA + 5-Methyl-3-oxo-4-hexenoyl-CoA ⇌ H+ + Acetyl-CoA + Dimethylacryloyl-CoA  (cytosol)
   Genes: KDHFCO_04870 or KDHFCO_10185

18. acetyl-CoA C-acyltransferase, putative / 3-ketoacyl-CoA thiolase, putative, EC 2.3.1.9, 2.3.1.16
   CoA + 3alpha,7alpha-Dihydroxy-5beta-24-oxocholestanoyl-CoA → Propionyl-CoA + Chenodeoxyglycocholoyl-CoA  (cytosol)
   Genes: KDHFCO_04870 or KDHFCO_10185

19. 3-ketoacyl-CoA thiolase, EC 2.3.1.9, 2.3.1.16
   CoA + 3-Oxostearoyl-CoA → H+ + Acetyl-CoA + Palmitoyl-CoA  (cytosol)
   Genes: KDHFCO_04870 or KDHFCO_10185